S95_minglc_871_04-11-2021 (andreas-wagner-uzh/community-assembly-2022): Sulfur metabolism
Organism: an organism or community that the file does not name
4 reactions.
The model file names no subsystems; reactions are grouped by the subsystem or pathway that their identifiers have in BiGG, VMH, KEGG or MetaCyc, so a group may be only a fragment of its pathway.

reaction | equation | compartment | EC | gene rule | PMID
ADP:sulfate adenylyltransferase | ADP + Sulfate => Phosphate + APS | cytosol | - | - | -
AMP,sulfite:(FAD) oxidoreductase | APS + fadh2 => FAD + AMP + Sulfite | cytosol | - | - | -
Sulfur:oxygen oxidoreductase | H2O + O2 + S <=> Sulfite | cytosol | - | - | -
Methanethiol:oxygen oxidoreductase | H2O + O2 + MTTL <=> H2O2 + Formaldehyde + H2S | cytosol | - | - | -